Pathway: Teichoic acid biosynthesis - Methanothermobacter sp. CaT2
KEGG pathway metc00552
Organism: Methanothermobacter sp. CaT2 (Prokaryotes > Archaea > Methanobacteriota > Methanothermobacter)
Projected from a reference pathway through KEGG orthologs, so not all of it need apply to this organism.
Class: Metabolism > Glycan biosynthesis and metabolism

Teichoic acids (TAs) are a class of cell surface glycopolymers found in the cell wall of Gram-positive bacteria. They are anionic polymers consisting of glycerol phosphate (GroP) or ribitol phosphate (RboP) repeat units linked by phosphodiester bonds. There are two types of teichoic acids: wall teichoic acid (WTA), which is attached to peptidoglycan by a disaccharide linkage unit, and lipoteichoic acid (LTA), which is attached to the plasma membrane by the Glc-DAG anchor. The repat units of both WTA and LTA may further be modified by glycosyl residues and/or D-alanine esters, generating structural variations.

Reactions:
* di-trans,poly-cis-Undecaprenyl diphosphate => di-trans,poly-cis-Undecaprenyl phosphate. di-trans,poly-cis-Undecaprenyl diphosphate + H2O <=> di-trans,poly-cis-Undecaprenyl phosphate + Orthophosphate (R05627, EC 3.6.1.27). Catalysed by undecaprenyl-diphosphatase: MTCT_1299.
* CDP-glycerol + 4-O-[(2R)-1-Glycerophospho]-N-acetyl-beta-D-mannosaminyl-(1->4)-N-acetyl-alpha-D-glucosaminyl-diphospho-ditrans,octacis-undecaprenol => PolyGroP-WTA. n CDP-glycerol + 4-O-[(2R)-1-Glycerophospho]-N-acetyl-beta-D-mannosaminyl-(1->4)-N-acetyl-alpha-D-glucosaminyl-diphospho-ditrans,octacis-undecaprenol <=> n CMP + PolyGroP-WTA (R12861, EC 2.7.8.12). Catalysed by CDP-glycerol glycerophosphotransferase: MTCT_0308.
* CDP-glycerol + 4-O-[(2R)-1-Glycerophospho]-N-acetyl-beta-D-mannosaminyl-(1->4)-N-acetyl-alpha-D-glucosaminyl-diphospho-ditrans,octacis-undecaprenol => (GlcNAc)1 (Gro)2 (ManNAc)1 (P)2 (PP-Und)1. CDP-glycerol + 4-O-[(2R)-1-Glycerophospho]-N-acetyl-beta-D-mannosaminyl-(1->4)-N-acetyl-alpha-D-glucosaminyl-diphospho-ditrans,octacis-undecaprenol <=> CMP + G13172 (R12868, EC 2.7.8.45). Catalysed by teichoic acid glycerol-phosphate transferase: MTCT_0287.
